1307444.5 (emmamglass/PATHGENN): Lysine degradation
Organism: Fusobacterium hwasookii ChDC F300
8 reactions and 8 genes.
The model file names no subsystems; reactions are grouped by the subsystem or pathway that their identifiers have in BiGG, VMH, KEGG or MetaCyc, so a group may be only a fragment of its pathway.
Identifiers like fhw:RN87_00350 are KEGG genes, often of other species, which seem to stand in for this genome's matching genes.

1. Butanoyl-CoA:acetoacetate CoA-transferase, EC 2.8.3.9
   Acetoacetate + Butyryl-CoA <=> Acetoacetyl-CoA + Butyrate  (cytosol)
   Genes: fhw:RN87_00350 or fhw:RN87_00345

2. L-3-Aminobutyryl-CoA ammonia-lyase, EC 4.3.1.14
   L-3-Aminobutyryl-CoA => Crotonyl-CoA + NH3  (cytosol)
   Genes: fnu:FN1869

3. D-2,6-Diaminohexanoic acid 5,6-aminomutase, EC 5.4.3.4
   D-Lysine <=> 2,5-Diaminohexanoate  (cytosol)
   Genes: fhw:RN87_00380 or fhw:RN87_00375

4. 2,5-Diaminohexanoate:NAD+ oxidoreductase (deaminating), EC 1.4.1.12
   H2O + NAD + 2,5-Diaminohexanoate <=> 2-Amino-5-oxohexanoate + NADH + NH3 + H+  (cytosol)
   Genes: fhw:RN87_08680

5. 2,5-Diaminohexanoate:NADP+ oxidoreductase (deaminating), EC 1.4.1.12
   H2O + NADP + 2,5-Diaminohexanoate <=> NADPH + NH3 + H+ + 2-Amino-5-oxohexanoate  (cytosol)
   Genes: fhw:RN87_08680

6. L-Lysine 2,3-aminomutase, EC 5.4.3.2
   L-Lysine <=> L-beta-Lysine  (cytosol)
   Genes: fhw:RN87_00395

7. (3S)-3,6-Diaminohexanoate 5,6-aminomutase, EC 5.4.3.3
   L-beta-Lysine <=> (3S,5S)-3,5-Diaminocaproate  (cytosol)
   Genes: fhw:RN87_00380 or fhw:RN87_00375

8. L-erythro-3,5-diaminohexanoate:NAD+ oxidoreductase (deaminating), EC 1.4.1.11
   H2O + NAD + (3S,5S)-3,5-Diaminocaproate <=> (S)-5-Amino-3-oxohexanoate + NADH + NH3 + H+  (cytosol)
   Genes: fpd:CTM68_06730

Genes: fhw:RN87_00350, fhw:RN87_00345, fnu:FN1869, fhw:RN87_00380, fhw:RN87_00375, fhw:RN87_08680, fhw:RN87_00395, fpd:CTM68_06730